# Biosynthesis of cofactors - Vibrio cyclitrophicus (part 2 of 2)
KEGG pathway vcc01240
Organism: Vibrio cyclitrophicus (Prokaryotes > Bacteria > other Gammaproteobacteria > Vibrio)
Genes are placed on KEGG's reference pathway by orthology. The organism may not use every step.

[De novo pyrimidine biosynthesis, glutamine (+ PRPP) => UMP (module M00051, complete in this genome)]
Step 2: Carbamoyl phosphate => N-Carbamoyl-L-aspartate. Carbamoyl phosphate + L-Aspartate <=> Orthophosphate + N-Carbamoyl-L-aspartate (R01397, EC 2.1.3.2). Catalysed by aspartate carbamoyltransferase catalytic subunit: pyrB (FAZ90_00995), pyrB (FAZ90_01895); aspartate carbamoyltransferase regulatory subunit: FAZ90_00990, FAZ90_01890.
Step 3: N-Carbamoyl-L-aspartate => (S)-Dihydroorotate. (S)-Dihydroorotate + H2O <=> N-Carbamoyl-L-aspartate (R01993, EC 3.5.2.3). Catalysed by dihydroorotase: FAZ90_08535, pyrC (FAZ90_19695).
Step 4: (S)-Dihydroorotate => Orotate. (S)-Dihydroorotate + Quinone <=> Orotate + Hydroquinone (R01868, EC 1.3.5.2). Catalysed by dihydroorotate dehydrogenase: pyrD (FAZ90_07175).
Step 5: Orotate + 5-Phospho-alpha-D-ribose 1-diphosphate => Orotidine 5'-phosphate. Orotidine 5'-phosphate + Diphosphate <=> Orotate + 5-Phospho-alpha-D-ribose 1-diphosphate (R01870, EC 2.4.2.10). Catalysed by orotate phosphoribosyltransferase: pyrE (FAZ90_14340).
Step 6: Orotidine 5'-phosphate => UMP. Orotidine 5'-phosphate <=> UMP + CO2 (R00965, EC 4.1.1.23). Catalysed by orotidine-5'-phosphate decarboxylase: pyrF (FAZ90_09795).

[Pyrimidine ribonucleotide biosynthesis, UMP => UDP/UTP,CDP/CTP (module M00052, complete in this genome)]
Step 1: UMP <=> UDP. ATP + UMP <=> ADP + UDP (R00158, EC 2.7.4.22). Catalysed by uridylate kinase: pyrH (FAZ90_03840).
Step 2: UDP <=> UTP. ATP + UDP <=> ADP + UTP (R00156, EC 2.7.4.6). Catalysed by nucleoside-diphosphate kinase: FAZ90_11970.
Step 3: UTP => CTP. ATP + UTP + Ammonia <=> ADP + Orthophosphate + CTP (R00571, EC 6.3.4.2). Catalysed by CTP synthase: FAZ90_02415. Alternatively: ATP + UTP + L-Glutamine + H2O <=> ADP + Orthophosphate + CTP + L-Glutamate (R00573, EC 6.3.4.2). Catalysed by CTP synthase: FAZ90_02415.
Step 4: CTP <=> CDP. ATP + CDP <=> ADP + CTP (R00570, EC 2.7.4.6). Catalysed by nucleoside-diphosphate kinase: FAZ90_11970.

[NAD biosynthesis, aspartate => quinolinate => NAD (module M00115, complete in this genome)]
Step 1: L-Aspartate => Iminoaspartate. L-Aspartate + Oxygen <=> Iminoaspartate + Hydrogen peroxide (R00481, EC 1.4.3.16). Catalysed by L-aspartate oxidase: nadB (FAZ90_02330).
Step 2: Iminoaspartate => Quinolinate. Quinolinate + 2 H2O + Orthophosphate <=> Iminoaspartate + Glycerone phosphate (R04292, EC 2.5.1.72). Catalysed by quinolinate synthase: nadA (FAZ90_05595).
Step 3: Quinolinate => Nicotinate D-ribonucleotide. Nicotinate D-ribonucleotide + Diphosphate + CO2 <=> Quinolinate + 5-Phospho-alpha-D-ribose 1-diphosphate (R03348, EC 2.4.2.19). Catalysed by nicotinate-nucleotide pyrophosphorylase (carboxylating): nadC (FAZ90_02790).
Step 4: Nicotinate D-ribonucleotide => Deamino-NAD+. ATP + Nicotinate D-ribonucleotide <=> Diphosphate + Deamino-NAD+ (R03005, EC 2.7.7.18). Catalysed by nicotinate-nucleotide adenylyltransferase: FAZ90_19715.
Step 5: Deamino-NAD+ => NAD+. ATP + Deamino-NAD+ + Ammonia <=> AMP + Diphosphate + NAD+ (R00189, EC 6.3.1.5). Catalysed by NAD+ synthase: nadE (FAZ90_19710).

[Coenzyme A biosynthesis, pantothenate => CoA (module M00120, complete in this genome)]
Step 1: Pantothenate => D-4'-Phosphopantothenate. ATP + Pantothenate <=> ADP + D-4'-Phosphopantothenate (R03018, EC 2.7.1.33). Catalysed by type I pantothenate kinase: FAZ90_00765.
Step 2: D-4'-Phosphopantothenate => (R)-4'-Phosphopantothenoyl-L-cysteine. CTP + D-4'-Phosphopantothenate + L-Cysteine <=> CMP + Diphosphate + (R)-4'-Phosphopantothenoyl-L-cysteine (R04231, EC 6.3.2.5). Catalysed by phosphopantothenoylcysteine decarboxylase / phosphopantothenate---cysteine ligase: coaBC (FAZ90_14325).
Step 3: (R)-4'-Phosphopantothenoyl-L-cysteine => Pantetheine 4'-phosphate. (R)-4'-Phosphopantothenoyl-L-cysteine <=> Pantetheine 4'-phosphate + CO2 (R03269, EC 4.1.1.36). Catalysed by phosphopantothenoylcysteine decarboxylase / phosphopantothenate---cysteine ligase: coaBC.
Step 4: Pantetheine 4'-phosphate => Dephospho-CoA. ATP + Pantetheine 4'-phosphate <=> Diphosphate + Dephospho-CoA (R03035, EC 2.7.7.3). Catalysed by pantetheine-phosphate adenylyltransferase: coaD (FAZ90_14290).
Step 5: Dephospho-CoA => CoA. ATP + Dephospho-CoA <=> ADP + CoA (R00130, EC 2.7.1.24). Catalysed by dephospho-CoA kinase: coaE (FAZ90_02765).

[Biotin biosynthesis, pimeloyl-ACP/CoA => biotin (module M00123, complete in this genome)]
Step 1: Pimeloyl-[acyl-carrier protein] => 8-Amino-7-oxononanoate. Pimeloyl-[acyl-carrier protein] + L-Alanine <=> 8-Amino-7-oxononanoate + Acyl-carrier protein + CO2 (R10124, EC 2.3.1.47). Catalysed by 8-amino-7-oxononanoate synthase: bioF (FAZ90_09720).
Step 2: New starting compound: Pimeloyl-CoA => 8-Amino-7-oxononanoate. Pimeloyl-CoA + L-Alanine <=> 8-Amino-7-oxononanoate + CoA + CO2 (R03210, EC 2.3.1.47). Catalysed by 8-amino-7-oxononanoate synthase: bioF.
Step 3: 8-Amino-7-oxononanoate => 7,8-Diaminononanoate. S-Adenosyl-L-methionine + 8-Amino-7-oxononanoate <=> S-Adenosyl-4-methylthio-2-oxobutanoate + 7,8-Diaminononanoate (R03231, EC 2.6.1.62). Catalysed by adenosylmethionine---8-amino-7-oxononanoate aminotransferase: bioA (FAZ90_09730).
Step 4: 7,8-Diaminononanoate => Dethiobiotin. ATP + 7,8-Diaminononanoate + CO2 <=> ADP + Orthophosphate + Dethiobiotin (R03182, EC 6.3.3.3). Catalysed by dethiobiotin synthetase: bioD (FAZ90_09710).
Step 5: Dethiobiotin => Biotin. Dethiobiotin + Sulfur donor + 2 S-Adenosyl-L-methionine + 2 e- + 2 H+ <=> Biotin + 2 L-Methionine + 2 5'-Deoxyadenosine (R01078, EC 2.8.1.6). Catalysed by biotin synthase: bioB (FAZ90_09725).

[Molybdenum cofactor biosynthesis, GTP => molybdenum cofactor (module M00880, complete in this genome)]
Step 1: GTP => (8S)-3',8-Cyclo-7,8-dihydroguanosine 5'-triphosphate. GTP + S-Adenosyl-L-methionine + Reduced acceptor <=> (8S)-3',8-Cyclo-7,8-dihydroguanosine 5'-triphosphate + 5'-Deoxyadenosine + L-Methionine + Acceptor (R09394, EC 4.1.99.22). Catalysed by GTP 3',8-cyclase: moaA (FAZ90_04945).
Step 2: (8S)-3',8-Cyclo-7,8-dihydroguanosine 5'-triphosphate => Precursor Z. (8S)-3',8-Cyclo-7,8-dihydroguanosine 5'-triphosphate + H2O <=> Precursor Z + Diphosphate (R11372, EC 4.6.1.17). Catalysed by cyclic pyranopterin monophosphate synthase: moaC (FAZ90_04960).
Step 3: Precursor Z => Molybdopterin. Precursor Z + 2 Thiocarboxy-[sulfur-carrier protein] <=> Molybdopterin + 2 Sulfur-carrier protein (R09395, EC 2.8.1.12). Catalysed by molybdopterin synthase catalytic subunit: moaE (FAZ90_04970).
Step 4: Molybdopterin => Adenylated molybdopterin. ATP + Molybdopterin <=> Diphosphate + Adenylated molybdopterin (R09726, EC 2.7.7.75). Catalysed by molybdopterin adenylyltransferase: moaB (FAZ90_04955).
Step 5: Adenylated molybdopterin => Molybdoenzyme molybdenum cofactor. Adenylated molybdopterin + Molybdate <=> Molybdoenzyme molybdenum cofactor + AMP + H2O (R09735, EC 2.10.1.1). Catalysed by molybdopterin molybdotransferase: FAZ90_07555, moeA (FAZ90_20545).

[Adenine ribonucleotide biosynthesis, IMP => ADP,ATP (module M00049, complete in this genome)]
Step 1: IMP => N6-(1,2-Dicarboxyethyl)-AMP. GTP + IMP + L-Aspartate <=> GDP + Orthophosphate + N6-(1,2-Dicarboxyethyl)-AMP (R01135, EC 6.3.4.4). Catalysed by adenylosuccinate synthase: FAZ90_08250, FAZ90_13540.
Step 2: N6-(1,2-Dicarboxyethyl)-AMP => AMP. N6-(1,2-Dicarboxyethyl)-AMP <=> Fumarate + AMP (R01083, EC 4.3.2.2). Catalysed by adenylosuccinate lyase: purB (FAZ90_09700).
Step 3: AMP => ADP. ATP + AMP <=> 2 ADP (R00127, EC 2.7.4.3). Catalysed by adenylate kinase: FAZ90_04245.
Step 4: ADP => ATP. ATP + NDP <=> ADP + Nucleoside triphosphate (R00331, EC 2.7.4.6). Catalysed by nucleoside-diphosphate kinase: FAZ90_11970.

[C1-unit interconversion, prokaryotes (module M00140, complete in this genome)]
Step 1: Tetrahydrofolate => 5,10-Methylenetetrahydrofolate. 5,10-Methylenetetrahydrofolate + Glycine + H2O <=> Tetrahydrofolate + L-Serine (R00945, EC 2.1.2.1). Catalysed by glycine hydroxymethyltransferase: FAZ90_03725, FAZ90_22460.
Step 2: 5,10-Methylenetetrahydrofolate <=> 5,10-Methenyltetrahydrofolate. 5,10-Methylenetetrahydrofolate + NADP+ <=> 5,10-Methenyltetrahydrofolate + NADPH (R01220, EC 1.5.1.5). Catalysed by methylenetetrahydrofolate dehydrogenase (NADP+) / methenyltetrahydrofolate cyclohydrolase: folD (FAZ90_04525).
Step 3: 5,10-Methenyltetrahydrofolate <=> 10-Formyltetrahydrofolate. 5,10-Methenyltetrahydrofolate + H2O <=> 10-Formyltetrahydrofolate + H+ (R01655, EC 3.5.4.9). Catalysed by methylenetetrahydrofolate dehydrogenase (NADP+) / methenyltetrahydrofolate cyclohydrolase: folD.
Step 4: 10-Formyltetrahydrofolate => Tetrahydrofolate. Tetrahydrofolate + Formate + ATP <=> ADP + Orthophosphate + 10-Formyltetrahydrofolate (R00943, EC 6.3.4.3). Catalysed by formate--tetrahydrofolate ligase: FAZ90_22415.

[Lipoic acid biosynthesis, plants and bacteria, octanoyl-ACP => dihydrolipoyl-E2/H (module M00881, complete in this genome)]
Step 1: Octanoyl-[acp] => [Lipoyl-carrier protein E2]-N6-octanoyl-L-lysine. Octanoyl-[acp] + Lipoyl-carrier protein E2 <=> [Lipoyl-carrier protein E2]-N6-octanoyl-L-lysine + Acyl-carrier protein (R12427, EC 2.3.1.181). Catalysed by lipoyl(octanoyl) transferase: lipB (FAZ90_11460).
Step 2: [Lipoyl-carrier protein E2]-N6-octanoyl-L-lysine => Enzyme N6-(dihydrolipoyl)lysine. [Lipoyl-carrier protein E2]-N6-octanoyl-L-lysine + [Fe-S] cluster scaffold protein carrying a [4Fe-4S]2+ cluster + 2 S-Adenosyl-L-methionine + 2 Reduced [2Fe-2S] ferredoxin + 8 H+ <=> Enzyme N6-(dihydrolipoyl)lysine + [Fe-S] cluster scaffold protein + 2 Hydrogen sulfide + 4 Fe2+ + 2 L-Methionine + 2 5'-Deoxyadenosine + 2 Oxidized [2Fe-2S] ferredoxin (R12423, EC 2.8.1.8). Catalysed by lipoyl synthase: lipA (FAZ90_11465).
Step 3: From the substrate of step 1: Octanoyl-[acp] => [Glycine cleavage system H]-N6-octanoyl-L-lysine. Octanoyl-[acp] + Glycine cleavage system H <=> [Glycine cleavage system H]-N6-octanoyl-L-lysine + Acyl-carrier protein (R12428, EC 2.3.1.181). Catalysed by lipoyl(octanoyl) transferase: lipB.
Step 4: [Glycine cleavage system H]-N6-octanoyl-L-lysine => Dihydrolipoylprotein. [Glycine cleavage system H]-N6-octanoyl-L-lysine + [Fe-S] cluster scaffold protein carrying a [4Fe-4S]2+ cluster + 2 S-Adenosyl-L-methionine + 2 Reduced [2Fe-2S] ferredoxin + 8 H+ <=> Dihydrolipoylprotein + [Fe-S] cluster scaffold protein + 2 Hydrogen sulfide + 4 Fe2+ + 2 L-Methionine + 2 5'-Deoxyadenosine + 2 Oxidized [2Fe-2S] ferredoxin (R12424, EC 2.8.1.8). Catalysed by lipoyl synthase: lipA.

[Glutathione biosynthesis, glutamate => glutathione (module M00118, complete in this genome)]
Step 1: L-Glutamate => gamma-L-Glutamyl-L-cysteine. ATP + L-Glutamate + L-Cysteine <=> ADP + Orthophosphate + gamma-L-Glutamyl-L-cysteine (R00894, EC 6.3.2.2). Catalysed by glutamate---cysteine ligase: FAZ90_02705.
Step 2: gamma-L-Glutamyl-L-cysteine => Glutathione. ATP + gamma-L-Glutamyl-L-cysteine + Glycine <=> ADP + Orthophosphate + Glutathione (R00497, EC 6.3.2.3). Catalysed by glutathione synthase: gshB (FAZ90_02195), FAZ90_18675.

[Pimeloyl-ACP biosynthesis, BioC-BioH pathway, malonyl-ACP => pimeloyl-ACP (module M00572, partly present)]
Step 1: Malonyl-[acyl-carrier protein] => Malonyl-[acp] methyl ester. S-Adenosyl-L-methionine + Malonyl-[acyl-carrier protein] <=> S-Adenosyl-L-homocysteine + Malonyl-[acp] methyl ester (R09543, EC 2.1.1.197). Catalysed by malonyl-CoA O-methyltransferase: bioC (FAZ90_09715).
Step 2: Malonyl-[acp] methyl ester => 3-Ketoglutaryl-[acp] methyl ester. Malonyl-[acp] methyl ester + Malonyl-[acyl-carrier protein] <=> 3-Ketoglutaryl-[acp] methyl ester + CO2 + Acyl-carrier protein (R10115, EC 2.3.1.179, 2.3.1.41). Catalysed by 3-oxoacyl-[acyl-carrier-protein] synthase I: fabB (FAZ90_04565), FAZ90_11135; 3-oxoacyl-[acyl-carrier-protein] synthase II: fabF (FAZ90_05145), FAZ90_11150.
Step 3: 3-Ketoglutaryl-[acp] methyl ester => 3-Hydroxyglutaryl-[acp] methyl ester. 3-Ketoglutaryl-[acp] methyl ester + NADPH + H+ <=> 3-Hydroxyglutaryl-[acp] methyl ester + NADP+ (R10116, EC 1.1.1.100). Catalysed by 3-oxoacyl-[acyl-carrier protein] reductase: fabG (FAZ90_05135), FAZ90_06550, fabG (FAZ90_11145).
Step 4: 3-Hydroxyglutaryl-[acp] methyl ester => Enoylglutaryl-[acp] methyl ester. 3-Hydroxyglutaryl-[acp] methyl ester <=> Enoylglutaryl-[acp] methyl ester + H2O (R10117, EC 4.2.1.59). Catalysed by 3-hydroxyacyl-[acyl-carrier-protein] dehydratase: fabZ (FAZ90_03885).
Step 5: Enoylglutaryl-[acp] methyl ester => Glutaryl-[acp] methyl ester. Reaction R10118. No gene is listed for this step.
Step 6: Glutaryl-[acp] methyl ester => 3-Ketopimeloyl-[acp] methyl ester. Glutaryl-[acp] methyl ester + Malonyl-[acyl-carrier protein] <=> 3-Ketopimeloyl-[acp] methyl ester + CO2 + Acyl-carrier protein (R10119, EC 2.3.1.179, 2.3.1.41). Catalysed by 3-oxoacyl-[acyl-carrier-protein] synthase I: fabB, FAZ90_11135; 3-oxoacyl-[acyl-carrier-protein] synthase II: fabF, FAZ90_11150.
Step 7: 3-Ketopimeloyl-[acp] methyl ester => 3-Hydroxypimeloyl-[acp] methyl ester. 3-Ketopimeloyl-[acp] methyl ester + NADPH + H+ <=> 3-Hydroxypimeloyl-[acp] methyl ester + NADP+ (R10120, EC 1.1.1.100). Catalysed by 3-oxoacyl-[acyl-carrier protein] reductase: fabG, FAZ90_06550.
Step 8: 3-Hydroxypimeloyl-[acp] methyl ester => Enoylpimeloyl-[acp] methyl ester. 3-Hydroxypimeloyl-[acp] methyl ester <=> Enoylpimeloyl-[acp] methyl ester + H2O (R10121, EC 4.2.1.59). Catalysed by 3-hydroxyacyl-[acyl-carrier-protein] dehydratase: fabZ.
Step 9: Enoylpimeloyl-[acp] methyl ester => Pimeloyl-[acyl-carrier protein] methyl ester. Reaction R10122. No gene is listed for this step.
Step 10: Pimeloyl-[acyl-carrier protein] methyl ester => Pimeloyl-[acyl-carrier protein]. Pimeloyl-[acyl-carrier protein] methyl ester + H2O <=> Pimeloyl-[acyl-carrier protein] + Methanol (R09725, EC 3.1.1.85). Catalysed by pimeloyl-[acyl-carrier protein] methyl ester esterase: bioH (FAZ90_14415).

[Siroheme biosynthesis, glutamyl-tRNA => siroheme (module M00846, partly present)]
Step 1: L-Glutamyl-tRNA(Glu) => (S)-4-Amino-5-oxopentanoate. Reaction R04109 (hemA), as in step 2 of module M00121.
Step 2: (S)-4-Amino-5-oxopentanoate => 5-Aminolevulinate. Reaction R02272 (hemL), as in step 3 of module M00121.
Step 3: 5-Aminolevulinate => Porphobilinogen. Reaction R00036 (hemB), as in step 4 of module M00121.
Step 4: Porphobilinogen => Hydroxymethylbilane. Reaction R00084 (hemC), as in step 5 of module M00121.
Step 5: Hydroxymethylbilane => Uroporphyrinogen III. Reaction R03165 (FAZ90_00380), as in step 6 of module M00121.
Step 6: Uroporphyrinogen III => Precorrin 2. 2 S-Adenosyl-L-methionine + Uroporphyrinogen III <=> 2 S-Adenosyl-L-homocysteine + Precorrin 2 (R03194, EC 2.1.1.107). Catalysed by uroporphyrin-III C-methyltransferase: cobA (FAZ90_21695); uroporphyrin-III C-methyltransferase: FAZ90_00375.
Step 7: Precorrin 2 => Sirohydrochlorin. Precorrin 2 + NAD+ <=> Sirohydrochlorin + NADH + H+ (R03947, EC 1.3.1.76). Catalysed by precorrin-2 dehydrogenase: FAZ90_07085.
Step 8: Sirohydrochlorin => Siroheme. Reaction R02864. No gene is listed for this step.

[Pantothenate biosynthesis, valine/L-aspartate => pantothenate (module M00119, partly present)]
Step 1: L-Valine <=> 3-Methyl-2-oxobutanoic acid. L-Valine + 2-Oxoglutarate <=> 3-Methyl-2-oxobutanoic acid + L-Glutamate (R01214, EC 2.6.1.42). Catalysed by branched-chain amino acid aminotransferase: FAZ90_15015.
Step 2: 3-Methyl-2-oxobutanoic acid => 2-Dehydropantoate. 5,10-Methylenetetrahydrofolate + 3-Methyl-2-oxobutanoic acid + H2O <=> Tetrahydrofolate + 2-Dehydropantoate (R01226, EC 2.1.2.11). Catalysed by 3-methyl-2-oxobutanoate hydroxymethyltransferase: panB (FAZ90_02860).
Step 3: 2-Dehydropantoate => (R)-Pantoate. (R)-Pantoate + NADP+ <=> 2-Dehydropantoate + NADPH + H+ (R02472, EC 1.1.1.169). Catalysed by 2-dehydropantoate 2-reductase: panE (FAZ90_11575).
Step 4: New starting compound: L-Aspartate => beta-Alanine. Reaction R00489. No gene is listed for this step.
Step 5: (R)-Pantoate + beta-Alanine => Pantothenate. ATP + (R)-Pantoate + beta-Alanine <=> AMP + Diphosphate + Pantothenate (R02473, EC 6.3.2.1). Catalysed by pantoate--beta-alanine ligase: panC (FAZ90_02855).

[Further reactions]
- Hydrogenobyrinate a,c diamide => Cob(II)yrinate a,c diamide. Hydrogenobyrinate a,c diamide + Cobalt ion + ATP + H2O <=> Cob(II)yrinate a,c diamide + Orthophosphate + ADP + H+ (R05227, EC 6.6.1.2). Catalysed by cobaltochelatase CobS: FAZ90_19630; cobaltochelatase CobT: FAZ90_19625.
- Coproporphyrin III => Fe-coproporphyrin III. Fe-coproporphyrin III + 2 H+ <=> Coproporphyrin III + Fe2+ (R11329, EC 4.99.1.9). Catalysed by protoporphyrin/coproporphyrin ferrochelatase: FAZ90_04250.
- D-Fructose 6-phosphate => D-Mannose 6-phosphate. D-Mannose 6-phosphate <=> D-Fructose 6-phosphate (R00772, EC 5.3.1.8). Catalysed by mannose-6-phosphate isomerase: manA (FAZ90_17005), manA (FAZ90_21125).
- D-Glucose 1-phosphate => UDP-glucose. UTP + D-Glucose 1-phosphate <=> Diphosphate + UDP-glucose (R00289, EC 2.7.7.9). Catalysed by UTP--glucose-1-phosphate uridylyltransferase: galU (FAZ90_13315), galU (FAZ90_13985).
- UDP-glucose => UDP-glucuronate. UDP-glucose + H2O + 2 NAD+ <=> UDP-glucuronate + 2 NADH + 2 H+ (R00286, EC 1.1.1.22). Catalysed by UDPglucose 6-dehydrogenase: FAZ90_13995, FAZ90_14205.
- Thiamin monophosphate => Thiamine. Thiamin monophosphate + H2O <=> Thiamine + Orthophosphate (R02135, EC 3.1.3.1). Catalysed by alkaline phosphatase: FAZ90_04675.
- 8-Amino-7-(carboxyamino)nonanoate => Dethiobiotin. 8-Amino-7-(carboxyamino)nonanoate + ATP <=> Dethiobiotin + ADP + Orthophosphate (R12934, EC 6.3.3.3). Catalysed by dethiobiotin synthetase: bioD.
- Chorismate => 4-Amino-4-deoxychorismate. Chorismate + L-Glutamine <=> 4-Amino-4-deoxychorismate + L-Glutamate (R01716, EC 2.6.1.85). Catalysed by para-aminobenzoate synthetase component II: FAZ90_01315; para-aminobenzoate synthetase component I: pabB (FAZ90_08920).
- 4-Amino-4-deoxychorismate => 4-Aminobenzoate. 4-Amino-4-deoxychorismate <=> 4-Aminobenzoate + Pyruvate (R05553, EC 4.1.3.38). Catalysed by 4-amino-4-deoxychorismate lyase: pabC (FAZ90_05150).
- Phylloquinone => Phylloquinol. Phylloquinone + NADH + H+ <=> Phylloquinol + NAD+ (R03816, EC 1.6.5.2). Catalysed by NAD(P)H dehydrogenase (quinone): wrbA (FAZ90_04020).
- Heme => Heme O. Heme + H2O + trans,trans-Farnesyl diphosphate <=> Heme O + Diphosphate (R07411, EC 2.5.1.141). Catalysed by heme o synthase: cyoE (FAZ90_10035), FAZ90_16110.
- Heme O => Heme A. Heme O + H2O + 2 Acceptor <=> Heme A + 2 Reduced acceptor (R07412, EC 1.17.99.9). Catalysed by heme a synthase: FAZ90_16115.
- GTP => 7,8-Dihydroneopterin 3'-triphosphate. GTP + H2O <=> 7,8-Dihydroneopterin 3'-triphosphate + Formate (R00424, EC 3.5.4.16). Catalysed by GTP cyclohydrolase IA: folE.
- 7,8-Dihydroneopterin 3'-triphosphate => 6-Pyruvoyltetrahydropterin. 7,8-Dihydroneopterin 3'-triphosphate <=> 6-Pyruvoyltetrahydropterin + Triphosphate (R04286, EC 4.2.3.12). Catalysed by 6-pyruvoyltetrahydropterin/6-carboxytetrahydropterin synthase: queD (FAZ90_08960).
- 4-Methyl-5-(2-phosphooxyethyl)thiazole + 4-Amino-5-hydroxymethyl-2-methylpyrimidine diphosphate => Thiamin monophosphate. 4-Amino-5-hydroxymethyl-2-methylpyrimidine diphosphate + 4-Methyl-5-(2-phosphooxyethyl)thiazole <=> Diphosphate + Thiamin monophosphate (R03223, EC 2.5.1.3). Catalysed by thiamine-phosphate pyrophosphorylase: thiE.
- Menaquinone => Menaquinol. Menaquinone + H+ + NADH <=> Menaquinol + NAD+ (R02964, EC 1.6.5.2). Catalysed by NAD(P)H dehydrogenase (quinone): wrbA.
- NAD+ => NADP+. ATP + NAD+ <=> ADP + NADP+ (R00104, EC 2.7.1.23). Catalysed by NAD+ kinase: nadK (FAZ90_11750).
- Dihydrofolate <=> Folate. Dihydrofolate + NAD+ <=> Folate + NADH + H+ (R02235, EC 1.5.1.3). Catalysed by dihydrofolate reductase: folA.
- Folate => Tetrahydrofolate. Tetrahydrofolate + 2 NAD+ <=> Folate + 2 NADH + 2 H+ (R00937, EC 1.5.1.3). Catalysed by dihydrofolate reductase: folA.
- Tetrahydrofolate <=> THF-L-glutamate. ATP + Tetrahydrofolate + L-Glutamate <=> ADP + Orthophosphate + THF-L-glutamate (R00942, EC 6.3.2.17). Catalysed by dihydrofolate synthase / folylpolyglutamate synthase: folC.
- Folate => Tetrahydrofolate. Tetrahydrofolate + 2 NADP+ <=> Folate + 2 NADPH + 2 H+ (R00940, EC 1.5.1.3). Catalysed by dihydrofolate reductase: folA.
- Dihydrofolate <=> Folate. Dihydrofolate + NADP+ <=> Folate + NADPH + H+ (R02236, EC 1.5.1.3). Catalysed by dihydrofolate reductase: folA.
- UDP-glucuronate <=> UDP-D-galacturonate (R01385, EC 5.1.3.6). Catalysed by UDP-glucuronate 4-epimerase: FAZ90_13990, FAZ90_14295.
- Thiamine => 5-(2-Hydroxyethyl)-4-methylthiazole + 4-Amino-5-hydroxymethyl-2-methylpyrimidine. Thiamine + H2O <=> 4-Amino-5-hydroxymethyl-2-methylpyrimidine + 5-(2-Hydroxyethyl)-4-methylthiazole + H+ (R02133, EC 3.5.99.2). Catalysed by thiaminase (transcriptional activator TenA): tenA (FAZ90_20360).
- 4-Amino-5-hydroxymethyl-2-methylpyrimidine => 4-Amino-2-methyl-5-(phosphooxymethyl)pyrimidine. ATP + 4-Amino-5-hydroxymethyl-2-methylpyrimidine <=> ADP + 4-Amino-2-methyl-5-(phosphooxymethyl)pyrimidine (R03471, EC 2.7.1.49). Catalysed by hydroxymethylpyrimidine/phosphomethylpyrimidine kinase: thiD.
- 5-(2-Hydroxyethyl)-4-methylthiazole => 4-Methyl-5-(2-phosphooxyethyl)thiazole. ATP + 5-(2-Hydroxyethyl)-4-methylthiazole <=> ADP + 4-Methyl-5-(2-phosphooxyethyl)thiazole (R04448, EC 2.7.1.50). Catalysed by hydroxyethylthiazole kinase: thiM (FAZ90_20365).
- Enzyme N6-(dihydrolipoyl)lysine <=> Enzyme N6-(lipoyl)lysine. Enzyme N6-(dihydrolipoyl)lysine + NAD+ <=> Enzyme N6-(lipoyl)lysine + NADH + H+ (R07618, EC 1.8.1.4). Catalysed by dihydrolipoyl dehydrogenase: FAZ90_01225, lpdA (FAZ90_02820).
- Pyridoxal <=> Pyridoxal phosphate. ATP + Pyridoxal <=> ADP + Pyridoxal phosphate (R00174, EC 2.7.1.35). Catalysed by pyridoxine kinase: pdxY (FAZ90_22225).
- L-Methionine => S-Adenosyl-L-methionine. Orthophosphate + Diphosphate + S-Adenosyl-L-methionine <=> ATP + L-Methionine + H2O (R00177, EC 2.5.1.6). Catalysed by S-adenosylmethionine synthetase: metK (FAZ90_02220).
- Cob(I)alamin => Cobamide coenzyme. ATP + Cob(I)alamin <=> Triphosphate + Cobamide coenzyme (R01492, EC 2.5.1.17). Catalysed by cob(I)alamin adenosyltransferase: cobO.
- Pyridoxine <=> Pyridoxine phosphate. ATP + Pyridoxine <=> ADP + Pyridoxine phosphate (R01909, EC 2.7.1.35). Catalysed by pyridoxine kinase: pdxY.
- 3-(4-Hydroxyphenyl)pyruvate => Homogentisate. 3-(4-Hydroxyphenyl)pyruvate + Oxygen <=> Homogentisate + CO2 (R02521, EC 1.13.11.27). Catalysed by 4-hydroxyphenylpyruvate dioxygenase: hppD (FAZ90_18125).
- L-Cysteine => [Enzyme]-S-sulfanylcysteine. [Enzyme]-cysteine + L-Cysteine <=> [Enzyme]-S-sulfanylcysteine + L-Alanine (R07460, EC 2.8.1.7). Catalysed by cysteine desulfurase: FAZ90_12010.
- 7,8-Dihydrobiopterin => Tetrahydrobiopterin. Tetrahydrobiopterin + NADP+ <=> 7,8-Dihydrobiopterin + NADPH + H+ (R11765, EC 1.5.1.3). Catalysed by dihydrofolate reductase: folA.
- THF-polyglutamate <=> THF-polyglutamate. ATP + THF-polyglutamate(n) + L-Glutamate <=> ADP + Orthophosphate + THF-polyglutamate(n+1) (R04241, EC 6.3.2.17). Catalysed by dihydrofolate synthase / folylpolyglutamate synthase: folC.

[Other genes on the map]
- FAZ90_03170: SCP2 domain-containing protein [K24843]

[Modules complete in this genome]
- Riboflavin biosynthesis, plants and bacteria, GTP => riboflavin/FMN/FAD (M00125)
- Tetrahydrofolate biosynthesis, GTP => THF (M00126)
- Thiamine biosynthesis, prokaryotes, AIR (+ DXP/tyrosine) => TMP/TPP (M00127)
- Adenine ribonucleotide biosynthesis, IMP => ADP,ATP (M00049)
- De novo pyrimidine biosynthesis, glutamine (+ PRPP) => UMP (M00051)
- Pyrimidine ribonucleotide biosynthesis, UMP => UDP/UTP,CDP/CTP (M00052)
- C1-unit interconversion, prokaryotes (M00140)
- NAD biosynthesis, aspartate => quinolinate => NAD (M00115)
- Menaquinone biosynthesis, chorismate (+ polyprenyl-PP) => menaquinol (M00116)
- Ubiquinone biosynthesis, prokaryotes, chorismate (+ polyprenyl-PP) => ubiquinol (M00117)
- Glutathione biosynthesis, glutamate => glutathione (M00118)
- Coenzyme A biosynthesis, pantothenate => CoA (M00120)
- Heme biosynthesis, plants and bacteria, glutamate => heme (M00121)
- Cobalamin biosynthesis, cobyrinate a,c-diamide => cobalamin (M00122)
- Biotin biosynthesis, pimeloyl-ACP/CoA => biotin (M00123)
- Pyridoxal phosphate biosynthesis, erythrose-4P => pyridoxal-P (M00124)
- Lipoic acid biosynthesis, plants and bacteria, octanoyl-ACP => dihydrolipoyl-E2/H (M00881)
- Molybdenum cofactor biosynthesis, GTP => molybdenum cofactor (M00880)
- Ubiquinone biosynthesis, O2-independent, prokaryotes, chorismate (+ polyprenyl-PP) => ubiquinol (M00989)
